Glyoxylate and dicarboxylate metabolism - Rhizobium sp. AB2/73
KEGG pathway rhib00630
Organism: Rhizobium sp. AB2/73 (Prokaryotes > Bacteria > Alphaproteobacteria > Rhizobium)
Genes are placed on KEGG's reference pathway by orthology. The organism may not use every step.
Class: Metabolism > Carbohydrate metabolism

## Glyoxylate cycle (module M00012, complete in this genome)
1) Acetyl-CoA + Oxaloacetate <=> Citrate. Citrate + CoA <=> Acetyl-CoA + H2O + Oxaloacetate (R00351, EC 2.3.3.1). Catalysed by citrate synthase: gltA (I8E17_07000), I8E17_07730, I8E17_07735.
2) Citrate <=> cis-Aconitate. Citrate <=> cis-Aconitate + H2O (R01325, EC 4.2.1.3). Catalysed by aconitate hydratase A / 2-methylisocitrate dehydratase: acnA (I8E17_15135).
3) cis-Aconitate <=> Isocitrate. Isocitrate <=> cis-Aconitate + H2O (R01900, EC 4.2.1.3). Catalysed by aconitate hydratase A / 2-methylisocitrate dehydratase: acnA.
4) Isocitrate => Glyoxylate. Isocitrate <=> Succinate + Glyoxylate (R00479, EC 4.1.3.1). Catalysed by isocitrate/methylisocitrate lyase: aceA (I8E17_22180).
5) Acetyl-CoA + Glyoxylate <=> (S)-Malate. (S)-Malate + CoA <=> Acetyl-CoA + H2O + Glyoxylate (R00472, EC 2.3.3.9). Catalysed by malate synthase: I8E17_17230.
6) (S)-Malate <=> Oxaloacetate. (S)-Malate + NAD+ <=> Oxaloacetate + NADH + H+ (R00342, EC 1.1.1.37). Catalysed by malate dehydrogenase: mdh (I8E17_14875).

## Propanoyl-CoA metabolism, propanoyl-CoA => succinyl-CoA (module M00741, complete in this genome)
1) Propanoyl-CoA => (S)-Methylmalonyl-CoA. ATP + Propanoyl-CoA + HCO3- <=> ADP + Orthophosphate + (S)-Methylmalonyl-CoA (R01859, EC 6.4.1.3). Catalysed by propionyl-CoA carboxylase alpha subunit: I8E17_07995; propionyl-CoA carboxylase beta subunit: I8E17_08030.
2) (S)-Methylmalonyl-CoA => (R)-Methylmalonyl-CoA. (R)-Methylmalonyl-CoA <=> (S)-Methylmalonyl-CoA (R02765, EC 5.1.99.1). Catalysed by methylmalonyl-CoA/ethylmalonyl-CoA epimerase: mce (I8E17_05005).
3) (R)-Methylmalonyl-CoA <=> Succinyl-CoA (R00833, EC 5.4.99.2). Catalysed by methylmalonyl-CoA mutase: scpA (I8E17_03130), I8E17_03135.

## Further reactions
Acetyl-CoA => Acetoacetyl-CoA. 2 Acetyl-CoA <=> CoA + Acetoacetyl-CoA (R00238, EC 2.3.1.9). Catalysed by acetyl-CoA C-acetyltransferase: I8E17_01070, I8E17_15580, I8E17_16015, I8E17_28325, I8E17_31920.
Acetoacetyl-CoA => (R)-3-Hydroxybutanoyl-CoA. (R)-3-Hydroxybutanoyl-CoA + NADP+ <=> Acetoacetyl-CoA + NADPH + H+ (R01977, EC 1.1.1.36). Catalysed by acetoacetyl-CoA reductase: I8E17_16010.
(2S)-Ethylmalonyl-CoA <=> (2R)-Ethylmalonyl-CoA (R09979, EC 5.1.99.1). Catalysed by methylmalonyl-CoA/ethylmalonyl-CoA epimerase: mce.
2-Phosphoglycolate => Glycolate. 2-Phosphoglycolate + H2O <=> Glycolate + Orthophosphate (R01334, EC 3.1.3.18). Catalysed by phosphoglycolate phosphatase: I8E17_02075, I8E17_08045, I8E17_08655.
Glycolate + Oxygen <=> Glyoxylate + Hydrogen peroxide (R00475, EC 1.1.3.15). Catalysed by glycolate dehydrogenase FAD-linked subunit: I8E17_01865; glycolate dehydrogenase FAD-binding subunit: I8E17_01870; glycolate dehydrogenase iron-sulfur subunit: glcF (I8E17_01875).
Hydrogen peroxide => Oxygen. 2 Hydrogen peroxide <=> Oxygen + 2 H2O (R00009, EC 1.11.1.6). Catalysed by catalase: I8E17_26110.
Glycine => L-Serine. 5,10-Methylenetetrahydrofolate + Glycine + H2O <=> Tetrahydrofolate + L-Serine (R00945, EC 2.1.2.1). Catalysed by glycine hydroxymethyltransferase: I8E17_04520.
Hydroxypyruvate => D-Glycerate. D-Glycerate + NAD+ <=> Hydroxypyruvate + NADH + H+ (R01388, EC 1.1.1.26). Catalysed by glyoxylate reductase: I8E17_17710.
Glycine => Ammonia. Glycine + Tetrahydrofolate + NAD+ <=> 5,10-Methylenetetrahydrofolate + Ammonia + CO2 + NADH + H+ (R01221, EC 1.4.1.27). Catalysed by glycine cleavage system P protein (glycine dehydrogenase): gcvP (I8E17_08070); dihydrolipoyl dehydrogenase: lpdA (I8E17_07055), I8E17_14820, lpdA (I8E17_28300); glycine cleavage system T protein (aminomethyltransferase): gcvT (I8E17_08060); glycine cleavage system H protein: gcvH (I8E17_08065).
Glyoxylate => 2-Hydroxy-3-oxopropanoate. 2 Glyoxylate <=> 2-Hydroxy-3-oxopropanoate + CO2 (R00013, EC 4.1.1.47). Catalysed by tartronate-semialdehyde synthase: gcl (I8E17_26365).
Oxalate => Formate. Oxalate <=> Formate + CO2 (R00522, EC 4.1.1.2). Catalysed by oxalate decarboxylase: I8E17_26855.
Formate <=> CO2. Formate + NAD+ <=> H+ + CO2 + NADH (R00519, EC 1.17.1.9). Catalysed by formate dehydrogenase major subunit: fdhF (I8E17_14670); formate dehydrogenase iron-sulfur subunit: I8E17_14675; formate dehydrogenase subunit delta: I8E17_14660; formate dehydrogenase subunit gamma: I8E17_14680.
Glycolate => Glyoxylate. Glycolate + Acceptor <=> Glyoxylate + Reduced acceptor (R00476, EC 1.1.99.14). Catalysed by glycolate dehydrogenase FAD-linked subunit: I8E17_01865; glycolate dehydrogenase FAD-binding subunit: I8E17_01870; glycolate dehydrogenase iron-sulfur subunit: glcF.
Glycolate <=> Glyoxylate. Glycolate + NAD+ <=> Glyoxylate + NADH + H+ (R00717, EC 1.1.1.26). Catalysed by glyoxylate reductase: I8E17_17710.
L-Glutamate => L-Glutamine. ATP + L-Glutamate + Ammonia <=> ADP + Orthophosphate + L-Glutamine (R00253, EC 6.3.1.2). Catalysed by glutamine synthetase: I8E17_01015, I8E17_01550, I8E17_03690, glnA (I8E17_07375), I8E17_10045, glnT (I8E17_30540).
Hydroxypyruvate <=> 2-Hydroxy-3-oxopropanoate (R01394, EC 5.3.1.22). Catalysed by hydroxypyruvate isomerase: I8E17_17410, hyi (I8E17_26360).
D-Glycerate <=> 2-Hydroxy-3-oxopropanoate. D-Glycerate + NAD+ <=> 2-Hydroxy-3-oxopropanoate + NADH + H+ (R01745, EC 1.1.1.60). Catalysed by 2-hydroxy-3-oxopropionate reductase: I8E17_12090, glxR (I8E17_26355).
D-Glycerate <=> 2-Hydroxy-3-oxopropanoate. D-Glycerate + NADP+ <=> 2-Hydroxy-3-oxopropanoate + NADPH + H+ (R01747, EC 1.1.1.60). Catalysed by 2-hydroxy-3-oxopropionate reductase: I8E17_12090, glxR.
D-Glycerate => 2-Phospho-D-glycerate. D-Glycerate + ATP <=> 2-Phospho-D-glycerate + ADP (R08572, EC 2.7.1.165). Catalysed by glycerate 2-kinase: I8E17_12310, I8E17_26350.
Acetate => Acetyl-CoA. ATP + Acetate + CoA <=> AMP + Diphosphate + Acetyl-CoA (R00235, EC 6.2.1.1). Catalysed by acetyl-CoA synthetase: I8E17_14245, acs (I8E17_16895).
4-Hydroxy-2-oxoglutarate <=> Pyruvate + Glyoxylate (R00470, EC 4.1.3.42). Catalysed by 2-dehydro-3-deoxyphosphogluconate aldolase / (4S)-4-hydroxy-2-oxoglutarate aldolase: I8E17_13400.
N-Formylderivatives => Formate. 10-Formyltetrahydrofolate + H2O <=> Formate + Tetrahydrofolate (R00944, EC 3.5.1.10). Catalysed by formyltetrahydrofolate deformylase: purU (I8E17_18505), purU (I8E17_23980), purU (I8E17_29835), purU (I8E17_30545).

## Other genes on the map
I8E17_18175: glyoxylate/hydroxypyruvate reductase

## Modules complete in this genome
Glyoxylate cycle (M00012)
Propanoyl-CoA metabolism, propanoyl-CoA => succinyl-CoA (M00741)
Glycine cleavage system (M00621)
